One subsystem of Latilactobacillus_curvatus_ELA214060_testmultiplegenomes (TheMEMOLab/SalmonMicrobialGenomeAtlas_SMGA), a genome-scale metabolic model of Latilactobacillus curvatus: 6 reactions and 14 genes.
The model file names no subsystems; reactions are grouped by the subsystem or pathway that their identifiers have in BiGG, VMH, KEGG or MetaCyc, so a group may be only a fragment of its pathway.

1. ATP D glucose 6 phosphotransferase, EC 2.7.1.1, 2.7.1.2
   ATP + D-Glucose <-> ADP + H+ + D-Glucose 6-phosphate  (cytosol)
   Genes: Latilactobacillus_curvatus_ELA214060__testmultiplegenomes.RAST.CDS.580

2. 1D myo Inositol 3 phosphate phosphohydrolase, EC 3.1.3.25
   H2O + 1D-myo-Inositol 3-phosphate -> Phosphate + Myo-Inositol  (cytosol)
   Genes: Latilactobacillus_curvatus_ELA214060__testmultiplegenomes.RAST.CDS.1002

3. dTTP alpha D glucose 1 phosphate thymidylyltransferase, EC 2.7.7.24
   D-Glucose 1-phosphate + DTTP -> Diphosphate + DTDPglucose  (cytosol)
   Genes: Latilactobacillus_curvatus_ELA214060__testmultiplegenomes.RAST.CDS.5

4. dTDPglucose 4 6 hydro lyase, EC 4.2.1.46
   DTDPglucose -> H2O + DTDP-4-dehydro-6-deoxy-D-glucose  (cytosol)
   Genes: Latilactobacillus_curvatus_ELA214060__testmultiplegenomes.RAST.CDS.392 or Latilactobacillus_curvatus_ELA214060__testmultiplegenomes.RAST.CDS.10 or Latilactobacillus_curvatus_ELA214060__testmultiplegenomes.RAST.CDS.3 or Latilactobacillus_curvatus_ELA214060__testmultiplegenomes.RAST.CDS.393 or Latilactobacillus_curvatus_ELA214060__testmultiplegenomes.RAST.CDS.1742

5. dTDP 4 dehydro 6 deoxy D glucose 3 5 epimerase, EC 5.1.3.13
   DTDP-4-dehydro-6-deoxy-D-glucose <-> DTDP-4-dehydro-6-deoxy-L-mannose  (cytosol)
   Genes: Latilactobacillus_curvatus_ELA214060__testmultiplegenomes.RAST.CDS.4

6. dTDP 6 deoxy L mannose NADP plus 4 oxidoreductase, EC 1.1.1.133
   NADP+ + DTDP-L-rhamnose <-> H+ + NADPH + DTDP-4-dehydro-6-deoxy-L-mannose  (cytosol)
   Genes: Latilactobacillus_curvatus_ELA214060__testmultiplegenomes.RAST.CDS.744 or Latilactobacillus_curvatus_ELA214060__testmultiplegenomes.RAST.CDS.1748 or Latilactobacillus_curvatus_ELA214060__testmultiplegenomes.RAST.CDS.312 or Latilactobacillus_curvatus_ELA214060__testmultiplegenomes.RAST.CDS.19 or Latilactobacillus_curvatus_ELA214060__testmultiplegenomes.RAST.CDS.11

Genes: Latilactobacillus_curvatus_ELA214060__testmultiplegenomes.RAST.CDS.580, Latilactobacillus_curvatus_ELA214060__testmultiplegenomes.RAST.CDS.1002, Latilactobacillus_curvatus_ELA214060__testmultiplegenomes.RAST.CDS.5, Latilactobacillus_curvatus_ELA214060__testmultiplegenomes.RAST.CDS.392, Latilactobacillus_curvatus_ELA214060__testmultiplegenomes.RAST.CDS.10, Latilactobacillus_curvatus_ELA214060__testmultiplegenomes.RAST.CDS.3, Latilactobacillus_curvatus_ELA214060__testmultiplegenomes.RAST.CDS.393, Latilactobacillus_curvatus_ELA214060__testmultiplegenomes.RAST.CDS.1742, Latilactobacillus_curvatus_ELA214060__testmultiplegenomes.RAST.CDS.4, Latilactobacillus_curvatus_ELA214060__testmultiplegenomes.RAST.CDS.744, Latilactobacillus_curvatus_ELA214060__testmultiplegenomes.RAST.CDS.1748, Latilactobacillus_curvatus_ELA214060__testmultiplegenomes.RAST.CDS.312, Latilactobacillus_curvatus_ELA214060__testmultiplegenomes.RAST.CDS.19, Latilactobacillus_curvatus_ELA214060__testmultiplegenomes.RAST.CDS.11

Subsystem: Streptomycin biosynthesis